One subsystem of No description (dengxiao01/model_contorl), a genome-scale metabolic model of Thermoplasma acidophilum DSM 1728: 6 reactions and 7 genes.
The model file names no subsystems; reactions are grouped by the subsystem or pathway that their identifiers have in BiGG, VMH, KEGG or MetaCyc, so a group may be only a fragment of its pathway.

- carbamoyl phosphate + L-ornithine <-> H(+) + L-citrulline + phosphate in the generic compartment 1. mnxr102137 (EC 2.1.3.3, 2.1.3.6), encoded by arcB;Ta1330.
- L-aspartate + ATP + L-citrulline <-> diphosphate + N-(L-Arginino)succinate + AMP in the generic compartment 1. mnxr138060 (EC 6.3.4.5), encoded by argG;Ta0650.
- S-methyl-5'-thioadenosine + phosphate <-> S-methyl-5-thio-alpha-D-ribose 1-phosphate + adenine in the generic compartment 1. mnxr188451 (EC 2.4.2.28), encoded by mtnP;Ta0332.
- (S)-S-adenosyl-L-methionine + H(+) <-> S-adenosyl 3-(methylsulfanyl)propylamine + CO2 in the generic compartment 1. mnxr190583 (EC 4.1.1.19, 4.1.1.50), encoded by speH;Ta1196.
- CO2 + agmatine <-> H(+) + L-arginine in the generic compartment 1. mnxr95940 (EC 4.1.1.19), encoded by pdaD;Ta0778.
- carbamoyl phosphate + 2 H(+) + 2 ADP + L-glutamate + phosphate <-> L-glutamine + 2 ATP + hydrogencarbonate + H2O in the generic compartment 1. mnxr96485 (EC 6.3.4.16, 6.3.5.5), encoded by carA;Ta0792 or carB;Ta0791.

Genes: arcB;Ta1330, argG;Ta0650, mtnP;Ta0332, speH;Ta1196, pdaD;Ta0778, carA;Ta0792, carB;Ta0791

Subsystem: Arginine and proline metabolism